One subsystem of AGORA 1.03 Enterobacter cancerogenus ATCC 35316, a genome-scale metabolic model of Enterobacter cancerogenus ATCC 35316: 9 reactions and 11 genes.

- 5-amino-1-(5-phospho-D-ribosyl)imidazole + Water => 4-Amino-5-hydroxymethyl-2-methylpyrimidine + glycolaldehyde + 0.5 O2 + hydrogenphosphate in the cytosol. 4-amino-5-hydroxymethyl-2-methylpyrimidine synthetase, encoded by 500639.8.peg.2776.
- 4-Amino-5-hydroxymethyl-2-methylpyrimidine + ATP => 4-Amino-2-methyl-5-phosphomethylpyrimidine + ADP + proton in the cytosol. hydroxymethylpyrimidine kinase (ATP) (EC 2.7.1.49), encoded by 500639.8.peg.2007.
- 4-Amino-2-methyl-5-phosphomethylpyrimidine + ATP => 2-Methyl-4-amino-5-hydroxymethylpyrimidine diphosphate + ADP in the cytosol. phosphomethylpyrimidine kinase (EC 2.7.4.7), encoded by 500639.8.peg.2007.
- 2-Methyl-4-amino-5-hydroxymethylpyrimidine diphosphate + 4-Methyl-5-(2-phosphoethyl)-thiazole + proton => Diphosphate + Thiamin monophosphate in the cytosol. thiamine-phosphate diphosphorylase (EC 2.5.1.3), encoded by 500639.8.peg.2775.
- ATP + Thiamin monophosphate => ADP + Thiamine diphosphate in the cytosol. thiamine-phosphate kinase (EC 2.7.4.16), encoded by 500639.8.peg.2878.
- 5-amino-1-(5-phospho-D-ribosyl)imidazole + Water + Nicotinamide adenine dinucleotide => 4-Amino-2-methyl-5-phosphomethylpyrimidine + 2 Formate + 3 proton + Nicotinamide adenine dinucleotide - reduced in the cytosol. 4-amino-2-methyl-5-phosphomethylpyrimidine synthetase, encoded by 500639.8.peg.4249.
- 4-Methyl-5-(2-hydroxyethyl)-thiazole + ATP => 4-Methyl-5-(2-phosphoethyl)-thiazole + ADP + proton in the cytosol. hydroxyethylthiazole kinase (EC 2.7.1.50), encoded by 500639.8.peg.2008.
- ATP + L-cysteine + 1-deoxy-D-xylulose 5-phosphate + L-tyrosine => 4-Hydroxy-benzyl alcohol + 4-Methyl-5-(2-phosphoethyl)-thiazole + L-alanine + AMP + carbon dioxide + Water + proton + Diphosphate in the cytosol. thiazole phosphate synthesis, encoded by 500639.8.peg.2771 and 500639.8.peg.2772 and 500639.8.peg.2773 and 500639.8.peg.2774.
- ATP + Thiamin => ADP + proton + Thiamin monophosphate in the cytosol. thiamine kinase (EC 2.7.1.89), encoded by 500639.8.peg.928.

Genes: 500639.8.peg.2776, 500639.8.peg.4249, 500639.8.peg.2008, 500639.8.peg.2007, 500639.8.peg.2771, 500639.8.peg.2772, 500639.8.peg.2773, 500639.8.peg.2774, 500639.8.peg.928, 500639.8.peg.2878, 500639.8.peg.2775

Subsystem: Thiamine metabolism